AGORA2 Staphylococcus aureus HI049B: NAD metabolism
Organism: Staphylococcus aureus HI049B
10 reactions and 8 genes.

1. NAD Kinase (NADK), EC 2.7.1.23
   ATP + NAD+ => ADP + H+ + NADP+  (cytosol)
   Genes: SUW_RS06355

2. NAD kinase (dTTP) (NADK2), EC 2.7.1.23
   dTTP + NAD+ => dTDP + H+ + NADP+  (cytosol)
   Genes: SUW_RS06355

3. Purine-Nucleoside Phosphorylase (PNP), EC 2.4.2.-, 2.4.2.1
   phosphate + N-Ribosylnicotinamide <=> H+ + Nicotinamide + alpha-D-Ribose 1-phosphate  (cytosol)
   Genes: SUW_RS15900 or SUW_RS12330

4. nicotinamidase (NNAM), EC 3.5.1.19
   H2O + Nicotinamide => Nicotinate + Ammonium  (cytosol)
   Genes: SUW_RS11325

5. NAPRTase (NAPRT), EC 2.4.2.11
   H+ + Nicotinate + 5-Phospho-alpha-D-ribose 1-diphosphate => Nicotinate D-ribonucleotide + Diphosphate  (cytosol)
   Genes: SUW_RS11300

6. Nicotinate-Nucleotide Adenylyltransferase (NNATr), EC 2.7.7.1, 2.7.7.18
   ATP + H+ + Nicotinate D-ribonucleotide => Deamino-NAD+ + Diphosphate  (cytosol)
   Genes: 1156996.3.1098_4.peg

7. NAD synthase (nh3) (NADS1), EC 6.3.1.5, 6.3.5.1
   ATP + Deamino-NAD+ + Ammonium => AMP + H+ + NAD+ + Diphosphate  (cytosol)
   Genes: 1156996.3.1408.peg

8. Nicotinate-nucleotide dimethylbenzimidazole phosphoribosyltransferase (NNDMBRT), EC 2.4.2.21
   5,6-Dimethylbenzimidazole + Nicotinate D-ribonucleotide => N1-(5-Phospho-alpha-D-ribosyl)-5,6-dimethylbenzimidazole + H+ + Nicotinate  (cytosol)

9. nucleotide phosphatase (NP1_r), EC 2.4.2.1
   H+ + Nicotinate + alpha-D-Ribose 1-phosphate <=> Nicotinate D-ribonucleoside + phosphate  (cytosol)
   Genes: SUW_RS12330 or SUW_RS15900

10. Nicotinate D-Ribonucleotide Phosphohydrolase (NT5C), EC 3.1.3.-, 3.1.3.5
   H2O + Nicotinate D-ribonucleotide => Nicotinate D-ribonucleoside + phosphate  (cytosol)
   Genes: SUW_RS15295